A KEGG organism pathway
Organism: Listeria monocytogenes CFSAN006122 (Prokaryotes > Bacteria > Bacilli > Listeria)
The steps and any description are KEGG's general ones. This genome's genes are matched to them by orthology.

Reactions
- Phosphatidate => CDP-diacylglycerol. CTP + Phosphatidate <=> Diphosphate + CDP-diacylglycerol (R01799, EC 2.7.7.41). Catalysed by phosphatidate cytidylyltransferase: Y193_09130.
- 1,2-Diacyl-sn-glycerol => Phosphatidate. ATP + 1,2-Diacyl-sn-glycerol <=> ADP + Phosphatidate (R02240, EC 2.7.1.107). Catalysed by diacylglycerol kinase (ATP): Y193_06815.
- Phosphatidylcholine => Choline phosphate + 1,2-Diacyl-sn-glycerol. Phosphatidylcholine + H2O <=> 1,2-Diacyl-sn-glycerol + Choline phosphate (R01312, EC 3.1.4.3). Catalysed by phospholipase C: plcB (Y193_00190).
- sn-Glycero-3-phosphocholine => sn-Glycerol 3-phosphate + Choline. sn-Glycero-3-phosphocholine + H2O <=> Choline + sn-Glycerol 3-phosphate (R01030, EC 3.1.4.46). Catalysed by glycerophosphoryl diester phosphodiesterase: Y193_09245, Y193_12655.
- sn-Glycerol 3-phosphate <=> Glycerone phosphate. sn-Glycerol 3-phosphate + NAD+ <=> Glycerone phosphate + NADH + H+ (R00842, EC 1.1.1.94). Catalysed by glycerol-3-phosphate dehydrogenase (NAD(P)+): Y193_05875.
- 1-Acyl-sn-glycerol 3-phosphate => Phosphatidate. Phosphatidate + CoA <=> 1-Acyl-sn-glycerol 3-phosphate + Acyl-CoA (R02241, EC 2.3.1.51). Catalysed by 1-acyl-sn-glycerol-3-phosphate acyltransferase: Y193_07470.
- sn-Glycerol 1-phosphate => Heptaprenylglyceryl phosphate. sn-Glycerol 1-phosphate + all-trans-Heptaprenyl diphosphate <=> Heptaprenylglyceryl phosphate + Diphosphate (R12699, EC 2.5.1.-). Catalysed by heptaprenylglyceryl phosphate synthase: Y193_06780.
- Heptaprenylglycerol => Diacetylheptaprenylglycerol. Heptaprenylglycerol + 2 Acetyl-CoA <=> Diacetylheptaprenylglycerol + 2 CoA (R12701, EC 2.3.1.-). Catalysed by heptaprenylglycerol acetyltransferase: Y193_03315.
- sn-Glycerol 3-phosphate <=> Glycerone phosphate. sn-Glycerol 3-phosphate + NADP+ <=> Glycerone phosphate + NADPH + H+ (R00844, EC 1.1.1.94). Catalysed by glycerol-3-phosphate dehydrogenase (NAD(P)+): Y193_05875.
- sn-Glycerol 3-phosphate <=> Glycerone phosphate. sn-Glycerol 3-phosphate + FAD <=> Glycerone phosphate + FADH2 (R00848, EC 1.1.5.3). Catalysed by glycerol-3-phosphate dehydrogenase: Y193_09240.
- sn-Glycerol 3-phosphate => CDP-glycerol. CTP + sn-Glycerol 3-phosphate <=> Diphosphate + CDP-glycerol (R00856, EC 2.7.7.39). Catalysed by glycerol-3-phosphate cytidylyltransferase: tagD (Y193_10310).
- sn-Glycerol 3-phosphate => 1-Acyl-sn-glycerol 3-phosphate. Acyl phosphate + sn-Glycerol 3-phosphate <=> 1-Acyl-sn-glycerol 3-phosphate + Orthophosphate (R12241, EC 2.3.1.275). Catalysed by acyl phosphate:glycerol-3-phosphate acyltransferase: plsY (Y193_09280).
- Phosphatidylethanolamine => Ethanolamine phosphate + 1,2-Diacyl-sn-glycerol. Phosphatidylethanolamine + H2O <=> 1,2-Diacyl-sn-glycerol + Ethanolamine phosphate (R02052, EC 3.1.4.3). Catalysed by phospholipase C: plcB.
- Ethanolamine <=> Acetaldehyde. Ethanolamine <=> Acetaldehyde + Ammonia (R00749, EC 4.3.1.7). Catalysed by ethanolamine ammonia-lyase large subunit: eutB (Y193_09860); ethanolamine ammonia-lyase small subunit: eutC (Y193_09855); ethanolamine utilization protein EutA: eutA (Y193_09865).
- sn-Glycero-3-phosphoethanolamine => Ethanolamine + sn-Glycerol 3-phosphate. sn-Glycero-3-phosphoethanolamine + H2O <=> Ethanolamine + sn-Glycerol 3-phosphate (R01470, EC 3.1.4.46). Catalysed by glycerophosphoryl diester phosphodiesterase: Y193_09245, Y193_12655.
- CDP-diacylglycerol => Phosphatidylglycerophosphate. CDP-diacylglycerol + sn-Glycerol 3-phosphate <=> CMP + Phosphatidylglycerophosphate (R01801, EC 2.7.8.5). Catalysed by CDP-diacylglycerol---glycerol-3-phosphate 3-phosphatidyltransferase: pgsA (Y193_08725).
- Phosphatidylglycerophosphate => Phosphatidylglycerol. Phosphatidylglycerophosphate + H2O <=> Phosphatidylglycerol + Orthophosphate (R02029, EC 3.1.3.27). Catalysed by phosphatidylglycerophosphatase: Y193_08245.
- Phosphatidylglycerol => 1,2-Diacyl-sn-glycerol + 1,2-Diacyl-sn-glycerol. Phosphatidylglycerol + H2O <=> 1,2-Diacyl-sn-glycerol + sn-Glycerol 3-phosphate (R02027, EC 3.1.4.3). Catalysed by phospholipase C: plcB.
- Phosphatidylglycerol => Cardiolipin. 2 Phosphatidylglycerol <=> Cardiolipin + Glycerol (R07390, EC 2.7.8.-). Catalysed by cardiolipin synthase A/B: cls (Y193_01260), cls (Y193_03200).

The pathway described above: Glycerophospholipid metabolism - Listeria monocytogenes CFSAN006122
KEGG pathway lmv00564
Class: Metabolism > Lipid metabolism
